410072.0 (lanl/friendlyNets): Reactions with no subsystem (part 1 of 2)
Organism: Allocoprococcus comes
233 reactions and 206 genes.

1. DNA replication
   => DNA replication  (cytosol)
   Genes: (QRT50401.1 and QRT48642.1 and (QRT50942.1 or QRT48412.1 or QRT50627.1 or QRT49936.1) and (QRT49201.1 or QRT48429.1) and (QRT48848.1 or QRT48763.1 or QRT49355.1 or QRT50938.1 or QRT49043.1) and QRT49748.1 and QRT48646.1 and QRT48954.1 and QRT49325.1 and QRT50537.1 and QRT48647.1 and QRT49747.1 and QRT48643.1 and (QRT49063.1 or QRT49873.1 or QRT50125.1) and QRT48717.1 and QRT48491.1) or QRT50464.1 or QRT49629.1

2. biomass
   0.00719528 Siroheme + 0.00719528 Mn2+ + 0.0251172 Phosphatidylglycerol dioctadecanoyl + 0.00309563 Stearoyllipoteichoic acid (n=24), linked, unsubstituted + 0.00309563 Stearoyllipoteichoic acid (n=24), linked, glucose substituted + 0.00719528 Heme + 0.0251172 Stearoylcardiolipin (B. subtilis) + 0.00309563 Stearoyllipoteichoic acid (n=24), linked, N-acetyl-D-glucosamine + 0.00309563 tcam + 0.00309563 Stearoyllipoteichoic acid (n=24), linked, D-alanine substituted + 0.00719528 Cl- + 0.00719528 2-Demethylmenaquinone 8 + 0.0116907 dGTP + 0.00719528 S-Adenosyl-L-methionine + 0.409331 Glycine + 0.176189 L-Phenylalanine + RNA transcription + Protein biosynthesis + 0.161028 L-Proline + 0.00719528 Calomide + 0.00719528 Tetrahydrofolate + 0.00719528 FAD + 0.0544956 L-Tryptophan + 0.0151845 TTP + 0.0424026 GTP + 0.00309563 glycerol teichoic acid (n=45), linked, unsubstituted + 0.11104 L-Tyrosine + 0.186842 L-Threonine + 0.267561 L-Alanine + 0.00719528 Sulfate + 0.0261242 CTP + 0.261005 L-Glutamine + 0.0251172 phosphatidylethanolamine dioctadecanoyl + 41.2914 ATP + 0.00719528 NADP + 0.056954 L-Cysteine + 0.00719528 Fe2+ + 0.00719528 BIOT + 0.193398 L-Arginine + 0.00719528 Putrescine + 0.34746 L-Leucine + 0.00719528 UDP-N-acetylglucosamine + 0.00719528 CoA + 0.00719528 ACP + 0.00719528 Spermidine + 0.148326 L-Aspartate + 0.00719528 TPP + 0.00309563 glycerol teichoic acid (n=45), linked, D-ala substituted + 0.00719528 Mg + 0.00309563 Bactoprenyl diphosphate + 0.00719528 NAD + DNA replication + 0.261005 L-Glutamate + 0.00309563 Peptidoglycan polymer (n subunits) + 0.0151845 dATP + 0.00719528 FMN + 0.00719528 Ca2+ + 0.00719528 K+ + 0.216753 L-Serine + 0.00719528 GSH + 0.00719528 Zn2+ + 0.00719528 Menaquinone 8 + 0.307716 L-Valine + 0.148326 L-Asparagine + 41.257 H+ + 0.0819482 L-Histidine + 0.113498 L-Methionine + 0.0116907 dCTP + 0.00719528 Riboflavin + 0.270429 L-Isoleucine + 0.0282247 UTP + 0.00719528 5-Methyltetrahydrofolate + 0.00719528 fe3 + 0.323695 L-Lysine + 0.00719528 10-Formyltetrahydrofolate + 0.00309563 glycerol teichoic acid (n=45), linked, glucose substituted + 0.00719528 Ubiquinone-8 + 0.00719528 Co2+ + 0.00719528 Cu2+ + 0.00719528 Pyridoxal phosphate => 0.00719528 apo-ACP + Biomass + 0.00719528 Cobinamide + 41.2498 Phosphate + 0.00719528 Dimethylbenzimidazole + 41.257 ADP + 0.0123825 Peptidoglycan polymer (n-1 subunits) + 45.354 H2O + 0.184897 PPi  (cytosol)

3. Teichoic acid (glucose substituted) export, EC 3.6.3.40
   Prenol-45n teichoic acid-glucose substituted + Peptidoglycan polymer (n-1 subunits) <=> glycerol teichoic acid (n=45), linked, glucose substituted + H+ + Undecaprenylphosphate  (cytosol)
   Genes: QRT49541.1 or QRT50574.1

4. Teichoic acid (unsubstituted) export, EC 3.6.3.40
   Prenol-45n teichoic acid + Peptidoglycan polymer (n-1 subunits) <=> glycerol teichoic acid (n=45), linked, unsubstituted + H+ + Undecaprenylphosphate  (cytosol)
   Genes: QRT49541.1 or QRT50574.1

5. Teichoic acid (D-alanine substituted) export, EC 3.6.3.40
   Prenol-45n teichoic acid-alanine substituted + Peptidoglycan polymer (n-1 subunits) <=> glycerol teichoic acid (n=45), linked, D-ala substituted + H+ + Undecaprenylphosphate  (cytosol)
   Genes: QRT49541.1 or QRT50574.1

6. Peptidoglycan subunit synthesis
   Undecaprenyl-diphospho-N-acetylmuramoyl--N-acetylglucosamine-L-ala-D-glu-meso-2-6-diaminopimeloyl-D-ala-D-ala + Peptidoglycan polymer (n-1 subunits) <=> Bactoprenyl diphosphate + Peptidoglycan polymer (n subunits)  (cytosol)
   Genes: QRT50632.1 or QRT48553.1

7. aminopeptidase, EC 3.4.13.18
   gly-asp-L + H2O <=> Glycine + L-Aspartate  (cytosol)
   Genes: QRT48477.1 or QRT48493.1 or QRT49099.1 or QRT51118.1 or QRT49410.1 or QRT48477.1

8. Gly-Phe aminopeptidase, EC 3.4.11.2
   Gly-Phe + H2O <=> L-Phenylalanine + Glycine  (cytosol)
   Genes: QRT48477.1 or QRT48493.1 or QRT49099.1 or QRT51118.1 or QRT49410.1 or QRT48477.1

9. aminopeptidase, EC 3.4.13.18
   L-alanylglycine + H2O <=> L-Alanine + Glycine  (cytosol)
   Genes: QRT48477.1 or QRT48493.1 or QRT49099.1 or QRT51118.1 or QRT49410.1 or QRT48477.1

10. Gly-Try aminopeptidase, EC 3.4.11.2
   Gly-Tyr + H2O <=> L-Tyrosine + Glycine  (cytosol)
   Genes: QRT48477.1 or QRT48493.1 or QRT49099.1 or QRT51118.1 or QRT49410.1 or QRT48477.1

11. aminopeptidase, EC 3.4.13.18
   Gly-Gln + H2O <=> Glycine + L-Glutamine  (cytosol)
   Genes: QRT48477.1 or QRT48493.1 or QRT49099.1 or QRT51118.1 or QRT49410.1 or QRT48477.1

12. Gly-Cys aminopeptidase, EC 3.4.11.2
   Gly-Cys + H2O <=> Glycine + L-Cysteine  (cytosol)
   Genes: QRT48477.1 or QRT48493.1 or QRT49099.1 or QRT51118.1 or QRT49410.1 or QRT48477.1

13. methionyl aminopeptidase
   gly-glu-L + H2O <=> L-Glutamate + Glycine  (cytosol)
   Genes: QRT48477.1 or QRT48493.1 or QRT49099.1 or QRT51118.1 or QRT49410.1 or QRT48477.1

14. 10-Formyltetrahydrofolate:L-glutamate ligase (ADP-forming), EC 6.3.2.12, 6.3.2.17
   10-Formyltetrahydrofolate + ATP + L-Glutamate => 10-Formyl-THF-L-glutamate + ADP + Phosphate + H+  (cytosol)
   Genes: (QRT49371.1 or QRT49257.1) and (QRT49371.1 or QRT49257.1)

15. methionyl aminopeptidase
   ala-L-glu-L + H2O <=> L-Glutamate + L-Alanine  (cytosol)
   Genes: QRT48477.1 or QRT48493.1 or QRT49099.1 or QRT51118.1 or QRT49410.1 or QRT48477.1

16. methionyl aminopeptidase
   ala-L-Thr-L + H2O <=> L-Threonine + L-Alanine  (cytosol)
   Genes: QRT48477.1 or QRT48493.1 or QRT49099.1 or QRT51118.1 or QRT49410.1 or QRT48477.1

17. aminopeptidase, EC 3.4.13.18
   Ala-Gln + H2O <=> L-Alanine + L-Glutamine  (cytosol)
   Genes: QRT48477.1 or QRT48493.1 or QRT49099.1 or QRT51118.1 or QRT49410.1 or QRT48477.1

18. aminopeptidase, EC 3.4.13.18
   ala-L-asp-L + H2O <=> L-Alanine + L-Aspartate  (cytosol)
   Genes: QRT48477.1 or QRT48493.1 or QRT49099.1 or QRT51118.1 or QRT49410.1 or QRT48477.1

19. aminopeptidase, EC 3.4.13.18
   Ala-His + H2O <=> L-Alanine + L-Histidine  (cytosol)
   Genes: QRT48477.1 or QRT48493.1 or QRT49099.1 or QRT51118.1 or QRT49410.1 or QRT48477.1

20. methionyl aminopeptidase
   met-L-ala-L + H2O + H+ <=> L-Alanine + L-Methionine  (cytosol)
   Genes: QRT48477.1 or QRT48493.1 or QRT49099.1 or QRT51118.1 or QRT49410.1 or QRT48477.1

21. L-methionine:thioredoxin-disulfide S-oxidoreductase [L-methionine (R)-S-oxide-forming], EC 1.8.4.14
   H2O + L-Methionine + trdox <=> L-Methionine (R)-S-oxide + trdrd  (cytosol)
   Genes: QRT48925.1

22. O3-acetyl-L-serine:thiosulfate 2-amino-2-carboxyethyltransferase (reducing, L-cysteine-forming), EC 2.5.1.47, 2.5.1.49
   H2S2O3 + O-Acetyl-L-serine + trdrd => Acetate + Sulfite + H+ + L-Cysteine + trdox  (cytosol)
   Genes: QRT50534.1 or QRT51289.1

23. citrate oxaloacetate-lyase (forming acetate from the pro-S carboxymethyl group of citrate), EC 4.1.3.6
   Citrate <=> Acetate + Oxaloacetate  (cytosol)
   Genes: QRT49397.1 or QRT49398.1 or QRT49396.1

24. O-Succinyl-L-homoserine succinate-lyase (adding cysteine), EC 2.5.1.48
   Cystathionine + Succinate + H+ <=> L-Cysteine + O-Succinyl-L-homoserine  (cytosol)
   Genes: QRT48934.1

25. aminopeptidase, EC 3.4.13.18
   Gly-Met + H2O <=> Glycine + L-Methionine  (cytosol)
   Genes: QRT48477.1 or QRT48493.1 or QRT49099.1 or QRT51118.1 or QRT49410.1 or QRT48477.1

26. Gly-Leu aminopeptidase, EC 3.4.11.2
   Gly-Leu + H2O <=> Glycine + L-Leucine  (cytosol)
   Genes: QRT48477.1 or QRT48493.1 or QRT49099.1 or QRT51118.1 or QRT49410.1 or QRT48477.1

27. methionyl aminopeptidase
   gly-asn-L + H2O <=> Glycine + L-Asparagine  (cytosol)
   Genes: QRT48477.1 or QRT48493.1 or QRT49099.1 or QRT51118.1 or QRT49410.1 or QRT48477.1

28. Lysophospholipase L1 (2-acylglycerophosphoethanolamine, n-C16:1) (periplasm), EC 3.1.1.5
   1-Acyl-sn-glycero-3-phosphoethanolamine hexadec-9-enoyl + H2O <=> Glycerophosphoethanolamine + hexadecenoate + H+  (cytosol)
   Genes: QRT49275.1

29. Lysophospholipase L2 (2-acylglycerophosphoethanolamine, n-C12:0), EC 3.1.1.5
   2-Acyl-sn-glycero-3-phosphoethanolamine dodecanoyl + H2O <=> H+ + Glycerophosphoethanolamine + ddca  (cytosol)
   Genes: QRT49275.1

30. Lysophospholipase L1 (2-acylglycerophosphoethanolamine, n-C18:1) (periplasm), EC 3.1.1.5
   L-2-Lysophosphatidylethanolamine + H2O <=> H+ + Glycerophosphoethanolamine + octadecenoate  (cytosol)
   Genes: QRT49275.1

31. Lysophospholipase L2 (2-acylglycerophosphoethanolamine, n-C16:0), EC 3.1.1.5
   2-Acyl-sn-glycero-3-phosphoethanolamine (n-C16:0) + H2O <=> Palmitate + H+ + Glycerophosphoethanolamine  (cytosol)
   Genes: QRT49275.1

32. Lysophospholipase L1 (2-acylglycerophosphotidate, n-C16:0) (periplasm), EC 3.1.1.5
   1-hexadecanoyl-sn-glycerol 3-phosphate + H2O <=> 2 H+ + Glycerol-3-phosphate + Palmitate  (cytosol)
   Genes: QRT49275.1

33. isopentadecanoyl-CDPdiacylglycerol:sn-glycerol-3-phosphate 3-phosphatidyltransferase, EC 2.7.8.5
   Glycerol-3-phosphate + CDP-1,2-diisopentadecanoylglycerol <=> Diisopentadecanoylphosphatidylglycerophosphate + CMP  (cytosol)
   Genes: QRT50347.1

34. Lysophospholipase L2 (2-acylglycerophosphotidate, n-C12:0), EC 3.1.1.5
   2-dodecanoyl-sn-glycerol 3-phosphate + H2O <=> ddca + 2 H+ + Glycerol-3-phosphate  (cytosol)
   Genes: QRT49275.1

35. Lysophospholipase L1 (2-acylglycerophosphotidate, n-C12:0) (periplasm), EC 3.1.1.5
   1-dodecanoyl-sn-glycerol 3-phosphate + H2O <=> H+ + Glycerol-3-phosphate + ddca  (cytosol)
   Genes: QRT49275.1

36. Lysophospholipase L2 (2-acylglycerophosphotidate, n-C18:1), EC 3.1.1.5
   2-octadec-11-enoyl-sn-glycerol 3-phosphate + H2O <=> octadecenoate + 2 H+ + Glycerol-3-phosphate  (cytosol)
   Genes: QRT49275.1

37. Lysophospholipase L1 (2-acylglycerophosphotidate, n-C18:1) (periplasm), EC 3.1.1.5
   1-octadec-11-enoyl-sn-glycerol 3-phosphate + H2O <=> 2 H+ + Glycerol-3-phosphate + octadecenoate  (cytosol)
   Genes: QRT49275.1

38. anteisopentadecanoyl-CDPdiacylglycerol:sn-glycerol-3-phosphate 3-phosphatidyltransferase, EC 2.7.8.5
   Glycerol-3-phosphate + CDP-1,2-dianteisopentadecanoylglycerol <=> Dianteisopentadecanoylphosphatidylglycerophosphate + CMP  (cytosol)
   Genes: QRT50347.1

39. Phosphatidylglycerol synthase (n-C16:0), EC 2.7.8.5
   CDP-1,2-dihexadecanoylglycerol + Glycerol-3-phosphate <=> Phosphatidylglycerophosphate dihexadecanoyl + CMP  (cytosol)
   Genes: QRT50347.1

40. Phosphatidylglycerol synthase (n-C18:1), EC 2.7.8.5
   CDP-1,2-dioctadec-11-enoylglycerol + Glycerol-3-phosphate <=> Phosphatidylglycerophosphate dioctadec-11-enoyl + CMP  (cytosol)
   Genes: QRT50347.1

41. Lysophospholipase L2 (2-acylglycerophosphotidate, n-C18:0), EC 3.1.1.5
   2-octadecanoyl-sn-glycerol 3-phosphate + H2O <=> ocdca + 2 H+ + Glycerol-3-phosphate  (cytosol)
   Genes: QRT49275.1

42. Lysophospholipase L1 (2-acylglycerophosphotidate, n-C18:0) (periplasm), EC 3.1.1.5
   1-octadecanoyl-sn-glycerol 3-phosphate + H2O <=> H+ + Glycerol-3-phosphate + ocdca  (cytosol)
   Genes: QRT49275.1

43. isohexadecanoyl-CDPdiacylglycerol:sn-glycerol-3-phosphate 3-phosphatidyltransferase, EC 2.7.8.5
   Glycerol-3-phosphate + CDP-1,2-diisohexadecanoylglycerol <=> Diisohexadecanoylphosphatidylglycerophosphate + CMP  (cytosol)
   Genes: QRT50347.1

44. Lysophospholipase L2 (2-acylglycerophosphotidate, n-C16:1), EC 3.1.1.5
   2-hexadec-9-enoyl-sn-glycerol 3-phosphate + H2O <=> 2 H+ + Glycerol-3-phosphate + hexadecenoate  (cytosol)
   Genes: QRT49275.1

45. glycerol-3-phosphate acyltransferase (C12:0), EC 2.3.1.15
   Glycerol-3-phosphate + Dodecanoyl-ACP => ACP + 1-dodecanoyl-sn-glycerol 3-phosphate  (cytosol)
   Genes: QRT49180.1 or QRT49871.1

46. acyl-[acyl-carrier-protein] synthetase  (n-C16:1), EC 6.2.1.20
   ATP + ACP + hexadecenoate => Hexadecenoyl-ACP + PPi + AMP + 2 H+  (cytosol)
   Genes: QRT49180.1 or QRT49871.1

47. laurate-[acyl-carrier-protein] ligase, EC 6.2.1.20
   ATP + ddca + ACP => PPi + AMP + H+ + Dodecanoyl-ACP  (cytosol)
   Genes: QRT49180.1 or QRT49871.1

48. acyl-[acyl-carrier-protein] synthetase  (n-C14:1), EC 6.2.1.20
   ATP + ACP + tetradecenoate => PPi + AMP + 2 H+ + Tetradecenoyl-ACP  (cytosol)
   Genes: QRT49180.1 or QRT49871.1

49. glycerol-3-phosphate acyltransferase (C14:1), EC 2.3.1.15
   Tetradecenoyl-ACP + 2 H+ + Glycerol-3-phosphate => ACP + 1-tetradec-7-enoyl-sn-glycerol 3-phosphate  (cytosol)
   Genes: QRT49180.1 or QRT49871.1

50. Lysophospholipase L1 (2-acylglycerophosphotidate, n-C14:1) (periplasm), EC 3.1.1.5
   1-tetradec-7-enoyl-sn-glycerol 3-phosphate + H2O => tetradecenoate + 2 H+ + Glycerol-3-phosphate  (cytosol)
   Genes: QRT49275.1

51. Phosphatidylglycerol synthase (n-C18:0), EC 2.7.8.5
   Glycerol-3-phosphate + CDP-1,2-dioctadecanoylglycerol <=> Phosphatidylglycerophosphate dioctadecanoyl + CMP  (cytosol)
   Genes: QRT50347.1

52. phosphatidylglycerol phosphate phosphatase (n-C18:0), EC 3.1.3.27
   H2O + Phosphatidylglycerophosphate dioctadecanoyl => Phosphate + H+ + Phosphatidylglycerol dioctadecanoyl  (cytosol)

53. stearoyl-cardiolipin synthase
   2 Phosphatidylglycerol dioctadecanoyl => Glycerol + Stearoylcardiolipin (B. subtilis)  (cytosol)

54. Lysophospholipase L2 (2-acylglycerophosphotidate, n-C16:0), EC 3.1.1.5
   2-hexadecanoyl-sn-glycerol 3-phosphate + H2O <=> 2 H+ + Glycerol-3-phosphate + Palmitate  (cytosol)
   Genes: QRT49275.1

55. Phosphatidylglycerol synthase (n-C14:1), EC 2.7.8.5
   Glycerol-3-phosphate + CDP-1,2-ditetradec-7-enoylglycerol <=> Phosphatidylglycerophosphate ditetradec-7-enoyl + CMP  (cytosol)
   Genes: QRT50347.1

56. Lysophospholipase L2 (2-acylglycerophosphotidate, n-C14:0), EC 3.1.1.5
   2-tetradecanoyl-sn-glycerol 3-phosphate + H2O <=> 2 H+ + Glycerol-3-phosphate + Myristic acid  (cytosol)
   Genes: QRT49275.1

57. Glycerophosphodiester phosphodiesterase (Glycerophosphoserine), EC 3.1.4.46
   Glycerophosphoserine + H2O <=> L-Serine + H+ + Glycerol-3-phosphate  (cytosol)
   Genes: QRT50065.1 or QRT51071.1

58. isohexadecanoyl-CDPdiacylglycerol-serine O-phosphatidyltransferase, EC 2.7.8.8
   CDP-1,2-diisohexadecanoylglycerol + L-Serine => Diisohexadecanoylphosphatidylserine + CMP + 2 H+  (cytosol)
   Genes: QRT49133.1

59. isohexadecanoyl-phosphatidylserine decarboxylase, EC 4.1.1.65
   2 H+ + Diisohexadecanoylphosphatidylserine => Diisohexadecanoylphosphatidylethanolamine + CO2  (cytosol)
   Genes: QRT49134.1

60. isotetradecanoyl-CDPdiacylglycerol-serine O-phosphatidyltransferase, EC 2.7.8.8
   CDP-1,2-diisotetradecanoylglycerol + L-Serine => Diisotetradecanoylphosphatidylserine + CMP + 2 H+  (cytosol)
   Genes: QRT49133.1

61. isotetradecanoyl-phosphatidylserine decarboxylase, EC 4.1.1.65
   2 H+ + Diisotetradecanoylphosphatidylserine => Diisotetradecanoylphosphatidylethanolamine + CO2  (cytosol)
   Genes: QRT49134.1

62. Phosphatidylserine syntase (n-C14:0), EC 2.7.8.8
   CDP-1,2-ditetradecanoylglycerol + L-Serine => phosphatidylserine ditetradecanoyl + CMP + 2 H+  (cytosol)
   Genes: QRT49133.1

63. Phosphatidylserine decarboxylase (n-C14:0), EC 4.1.1.65
   2 H+ + phosphatidylserine ditetradecanoyl => phosphatidylethanolamine ditetradecanoyl + CO2  (cytosol)
   Genes: QRT49134.1

64. Phosphatidylserine syntase (n-C16:1), EC 2.7.8.8
   CDP-1,2-dihexadec-9-enoylglycerol + L-Serine => phosphatidylserine dihexadec-9-enoyl + CMP + 2 H+  (cytosol)
   Genes: QRT49133.1

65. Phosphatidylserine decarboxylase (n-C16:1), EC 4.1.1.65
   2 H+ + phosphatidylserine dihexadec-9-enoyl => phosphatidylethanolamine dihexadec-9enoyl + CO2  (cytosol)
   Genes: QRT49134.1

66. anteisopentadecanoyl-CDPdiacylglycerol-serine O-phosphatidyltransferase, EC 2.7.8.8
   CDP-1,2-dianteisopentadecanoylglycerol + L-Serine => Dianteisopentadecanoylphosphatidylserine + CMP + 2 H+  (cytosol)
   Genes: QRT49133.1

67. anteisopentadecanoyl-phosphatidylserine decarboxylase, EC 4.1.1.65
   2 H+ + Dianteisopentadecanoylphosphatidylserine => Dianteisopentadecanoylphosphatidylethanolamine + CO2  (cytosol)
   Genes: QRT49134.1

68. anteisoheptadecanoyl-CDPdiacylglycerol-serine O-phosphatidyltransferase, EC 2.7.8.8
   CDP-1,2-dianteisoheptadecanoylglycerol + L-Serine => Dianteisoheptadecanoylphosphatidylserine + CMP + 2 H+  (cytosol)
   Genes: QRT49133.1

69. anteisoheptadecanoyl-phosphatidylserine decarboxylase, EC 4.1.1.65
   2 H+ + Dianteisoheptadecanoylphosphatidylserine => Dianteisoheptadecanoylphosphatidylethanolamine + CO2  (cytosol)
   Genes: QRT49134.1

70. Phosphatidylserine syntase (n-C18:0), EC 2.7.8.8
   L-Serine + CDP-1,2-dioctadecanoylglycerol => CMP + 2 H+ + phosphatidylserine dioctadecanoyl  (cytosol)
   Genes: QRT49133.1

71. Phosphatidylserine decarboxylase (n-C18:0), EC 4.1.1.65
   phosphatidylserine dioctadecanoyl + 2 H+ => phosphatidylethanolamine dioctadecanoyl + CO2  (cytosol)
   Genes: QRT49134.1

72. Phosphatidylserine syntase (n-C12:0), EC 2.7.8.8
   L-Serine + CDP-1,2-didodecanoylglycerol => CMP + 2 H+ + phosphatidylserine didodecanoyl  (cytosol)
   Genes: QRT49133.1

73. Phosphatidylserine decarboxylase (n-C12:0), EC 4.1.1.65
   phosphatidylserine didodecanoyl + 2 H+ => phosphatidylethanolamine didodecanoyl + CO2  (cytosol)
   Genes: QRT49134.1

74. isopentadecanoyl-CDPdiacylglycerol-serine O-phosphatidyltransferase, EC 2.7.8.8
   L-Serine + CDP-1,2-diisopentadecanoylglycerol => CMP + 2 H+ + Diisopentadecanoylphosphatidylserine  (cytosol)
   Genes: QRT49133.1

75. isopentadecanoyl-phosphatidylserine decarboxylase, EC 4.1.1.65
   Diisopentadecanoylphosphatidylserine + 2 H+ => Diisopentadecanoylphosphatidylethanolamine + CO2  (cytosol)
   Genes: QRT49134.1

76. isoheptadecanoyl-CDPdiacylglycerol-serine O-phosphatidyltransferase, EC 2.7.8.8
   CDP-1,2-diisoheptadecanoylglycerol + L-Serine => Diisoheptadecanoylphosphatidylserine + CMP + 2 H+  (cytosol)
   Genes: QRT49133.1

77. isoheptadecanoyl-phosphatidylserine decarboxylase, EC 4.1.1.65
   2 H+ + Diisoheptadecanoylphosphatidylserine => Diisoheptadecanoylphosphatidylethanolamine + CO2  (cytosol)
   Genes: QRT49134.1

78. Phosphatidylserine syntase (n-C18:1), EC 2.7.8.8
   L-Serine + CDP-1,2-dioctadec-11-enoylglycerol => phosphatidylserine dioctadec-11-enoyl + CMP + 2 H+  (cytosol)
   Genes: QRT49133.1

79. Phosphatidylserine decarboxylase (n-C18:1), EC 4.1.1.65
   2 H+ + phosphatidylserine dioctadec-11-enoyl => phosphatidylethanolamine dioctadec-11-enoyl + CO2  (cytosol)
   Genes: QRT49134.1

80. Phosphatidylserine syntase (n-C14:1), EC 2.7.8.8
   L-Serine + CDP-1,2-ditetradec-7-enoylglycerol => CMP + 2 H+ + phosphatidylserine ditetradec-7-enoyl  (cytosol)
   Genes: QRT49133.1

81. Phosphatidylserine decarboxylase (n-C14:1), EC 4.1.1.65
   phosphatidylserine ditetradec-7-enoyl + 2 H+ => phosphatidylethanolamine ditetradec-7-enoyl + CO2  (cytosol)
   Genes: QRT49134.1

82. Phosphatidylserine syntase (n-C16:0), EC 2.7.8.8
   L-Serine + CDP-1,2-dihexadecanoylglycerol => CMP + 2 H+ + phosphatidylserine dihexadecanoyl  (cytosol)
   Genes: QRT49133.1

83. Phosphatidylserine decarboxylase (n-C16:0), EC 4.1.1.65
   phosphatidylserine dihexadecanoyl + 2 H+ => phosphatidylethanolamine dihexadecanoyl + CO2  (cytosol)
   Genes: QRT49134.1

84. anteisoheptadecanoyl-CDPdiacylglycerol:sn-glycerol-3-phosphate 3-phosphatidyltransferase, EC 2.7.8.5
   Glycerol-3-phosphate + CDP-1,2-dianteisoheptadecanoylglycerol <=> Dianteisoheptadecanoylphosphatidylglycerophosphate + CMP  (cytosol)
   Genes: QRT50347.1

85. Phosphatidylglycerol synthase (n-C14:0), EC 2.7.8.5
   Glycerol-3-phosphate + CDP-1,2-ditetradecanoylglycerol <=> Phosphatidylglycerophosphate ditetradecanoyl + CMP  (cytosol)
   Genes: QRT50347.1

86. isoheptadecanoyl-CDPdiacylglycerol:sn-glycerol-3-phosphate 3-phosphatidyltransferase, EC 2.7.8.5
   Glycerol-3-phosphate + CDP-1,2-diisoheptadecanoylglycerol <=> Diisoheptadecanoylphosphatidylglycerophosphate + CMP  (cytosol)
   Genes: QRT50347.1

87. glycerol-3-phosphate acyltransferase (C16:0), EC 2.3.1.15
   Palmitoyl-ACP + 2 H+ + Glycerol-3-phosphate => ACP + 1-hexadecanoyl-sn-glycerol 3-phosphate  (cytosol)
   Genes: QRT49180.1 or QRT49871.1

88. Lysophospholipase L1 (2-acylglycerophosphotidate, n-C16:1) (periplasm), EC 3.1.1.5
   1-hexadec-9-enoyl-sn-glycerol 3-phosphate + H2O <=> 2 H+ + Glycerol-3-phosphate + hexadecenoate  (cytosol)
   Genes: QRT49275.1

89. isotetradecanoyl-CDPdiacylglycerol:sn-glycerol-3-phosphate 3-phosphatidyltransferase, EC 2.7.8.5
   Glycerol-3-phosphate + CDP-1,2-diisotetradecanoylglycerol <=> Diisotetradecanoylphosphatidylglycerophosphate + CMP  (cytosol)
   Genes: QRT50347.1

90. Lysophospholipase L1 (2-acylglycerophosphotidate, n-C14:0) (periplasm), EC 3.1.1.5
   H2O + 1-tetradecanoyl-sn-glycerol 3-phosphate <=> H+ + Glycerol-3-phosphate + Myristic acid  (cytosol)
   Genes: QRT49275.1

91. Phosphatidylglycerol synthase (n-C12:0), EC 2.7.8.5
   Glycerol-3-phosphate + CDP-1,2-didodecanoylglycerol <=> Phosphatidylglycerophosphate didodecanoyl + CMP  (cytosol)
   Genes: QRT50347.1

92. Phosphatidylglycerol synthase (n-C16:1), EC 2.7.8.5
   Glycerol-3-phosphate + CDP-1,2-dihexadec-9-enoylglycerol <=> Phosphatidylglycerophosphate dihexadec-9-enoyl + CMP  (cytosol)
   Genes: QRT50347.1

93. Lysophospholipase L2 (2-acylglycerophosphoethanolamine, n-C14:0), EC 3.1.1.5
   2-Acyl-sn-glycero-3-phosphoethanolamine tetradecanoyl + H2O <=> Myristic acid + H+ + Glycerophosphoethanolamine  (cytosol)
   Genes: QRT49275.1

94. Lysophospholipase L2 (2-acylglycerophosphoethanolamine, n-C18:1), EC 3.1.1.5
   2-Acyl-sn-glycero-3-phosphoethanolamine octadec-11-enoyl + H2O <=> H+ + Glycerophosphoethanolamine + octadecenoate  (cytosol)
   Genes: QRT49275.1

95. Lysophospholipase L2 (2-acylglycerophosphoethanolamine, n-C18:0), EC 3.1.1.5
   2-Acyl-sn-glycero-3-phosphoethanolamine (n-C18:0) + H2O <=> H+ + Glycerophosphoethanolamine + ocdca  (cytosol)
   Genes: QRT49275.1

96. Lysophospholipase L1 (2-acylglycerophosphoethanolamine, n-C14:0) (periplasm), EC 3.1.1.5
   1-Acyl-sn-glycero-3-phosphoethanolamine tetradecanoyl + H2O <=> H+ + Glycerophosphoethanolamine + Myristic acid  (cytosol)
   Genes: QRT49275.1

97. Lysophospholipase L1 (2-acylglycerophosphoethanolamine, n-C12:0) (periplasm), EC 3.1.1.5
   1-Acyl-sn-glycero-3-phosphoethanolamine dodecanoyl + H2O <=> H+ + Glycerophosphoethanolamine + ddca  (cytosol)
   Genes: QRT49275.1

98. Lysophospholipase L1 (2-acylglycerophosphoethanolamine, n-C16:0) (periplasm), EC 3.1.1.5
   1-Acyl-sn-glycero-3-phosphoethanolamine hexadecanoyl + H2O <=> H+ + Palmitate + Glycerophosphoethanolamine  (cytosol)
   Genes: QRT49275.1

99. Lysophospholipase L1 (2-acylglycerophosphoglycerol, n-C16:0) (periplasm), EC 3.1.1.5
   1-Acyl-sn-glycero-3-phosphoglycerol hexadecanoyl + H2O <=> H+ + Palmitate + Glycerophosphoglycerol  (cytosol)
   Genes: QRT49275.1

100. Lysophospholipase L2 (2-acylglycerophosphoglycerol, n-C16:0), EC 3.1.1.5
   2-Acyl-sn-glycero-3-phosphoglycerol hexadecanoyl + H2O <=> H+ + Palmitate + Glycerophosphoglycerol  (cytosol)
   Genes: QRT49275.1

101. Glycerophosphodiester phosphodiesterase (Glycerophosphoglycerol), EC 3.1.4.46
   Glycerophosphoglycerol + H2O => Glycerol + H+ + Glycerol-3-phosphate  (cytosol)
   Genes: QRT50065.1 or QRT51071.1

102. Lysophospholipase L1 (2-acylglycerophosphoglycerol, n-C16:1) (periplasm), EC 3.1.1.5
   1-Acyl-sn-glycero-3-phosphoglycerol hexadec-9-enoyl + H2O <=> H+ + Glycerophosphoglycerol + hexadecenoate  (cytosol)
   Genes: QRT49275.1

103. Lysophospholipase L2 (2-acylglycerophosphoglycerol, n-C12:0), EC 3.1.1.5
   2-Acyl-sn-glycero-3-phosphoglycerol dodecanoyl + H2O <=> H+ + ddca + Glycerophosphoglycerol  (cytosol)
   Genes: QRT49275.1

104. Lysophospholipase L1 (2-acylglycerophosphoglycerol, n-C12:0) (periplasm), EC 3.1.1.5
   1-Acyl-sn-glycero-3-phosphoglycerol dodecanoyl + H2O <=> H+ + ddca + Glycerophosphoglycerol  (cytosol)
   Genes: QRT49275.1

105. Lysophospholipase L1 (2-acylglycerophosphoglycerol, n-C18:0) (periplasm), EC 3.1.1.5
   1-Acyl-sn-glycero-3-phosphoglycerol octadecanoyl + H2O <=> H+ + ocdca + Glycerophosphoglycerol  (cytosol)
   Genes: QRT49275.1

106. Lysophospholipase L2 (2-acylglycerophosphoglycerol, n-C18:0), EC 3.1.1.5
   2-Acyl-sn-glycero-3-phosphoglycerol octadecanoyl + H2O <=> H+ + ocdca + Glycerophosphoglycerol  (cytosol)
   Genes: QRT49275.1

107. Lysophospholipase L1 (2-acylglycerophosphoglycerol, n-C14:1) (periplasm), EC 3.1.1.5
   1-Acyl-sn-glycero-3-phosphoglycerol tetradec-7-enoyl + H2O <=> H+ + Glycerophosphoglycerol + tetradecenoate  (cytosol)
   Genes: QRT49275.1

108. Lysophospholipase L2 (2-acylglycerophosphoglycerol, n-C14:0), EC 3.1.1.5
   2-Acyl-sn-glycero-3-phosphoglycerol tetradecanoyl + H2O <=> H+ + Glycerophosphoglycerol + Myristic acid  (cytosol)
   Genes: QRT49275.1

109. Lysophospholipase L2 (2-acylglycerophosphoglycerol, n-C18:1), EC 3.1.1.5
   2-Acyl-sn-glycero-3-phosphoglycerol octadec-11-enoyl + H2O <=> H+ + Glycerophosphoglycerol + octadecenoate  (cytosol)
   Genes: QRT49275.1